One subsystem of SRR9205827.asm1 (Gibbons-Lab/2021_microbiome_course_data), a genome-scale metabolic model of an organism or community that the file does not name: 8 reactions and 11 genes.
The model file names no subsystems; reactions are grouped by the subsystem or pathway that their identifiers have in BiGG, VMH, KEGG or MetaCyc, so a group may be only a fragment of its pathway.

1. A6PAG
   ATP + D-Galactose => ADP + D-Galactose 6-phosphate + H+  (cytosol)
   Genes: k141_55_29

2. A6PAG2
   ATP + Beta D-Galactose => ADP + D-Galactose 6-phosphate + H+  (cytosol)
   Genes: k141_55_29

3. CD6P
   CTP + D-Fructose 6-phosphate => CDP + D-Fructose 1,6-bisphosphate + H+  (cytosol)
   Genes: k141_36_1

4. D Fructose 1 phosphate D glyceraldehyde 3 phosphate lyase, EC 4.1.2.13
   D-Fructose 1-phosphate <=> Dihydroxyacetone phosphate + D-Glyceraldehyde  (cytosol)
   Genes: k141_140_37
   Rhea 30851, 30852; KEGG R02568; MetaNetX MNXR99460

5. ID6P
   D-Fructose 6-phosphate + ITP => D-Fructose 1,6-bisphosphate + H+ + IDP  (cytosol)
   Genes: k141_36_1

6. Mannose 1 phosphate guanylyltransferase, EC 2.7.7.13
   GTP + H+ + D-Mannose 1-phosphate => GDP-D-mannose + Diphosphate  (cytosol)
   Genes: k141_140_94 or k141_96_121 or k141_96_154 or k141_9_61
   Rhea 15229, 15230; KEGG R00885; MetaNetX MNXR101375

7. D sorbitol dehydrogenase  D fructose producing, EC 1.1.1.14, 1.1.1.15
   NAD+ + D-Sorbitol => D-Fructose + H+ + NADH  (cytosol)
   Genes: k141_32_92 or k141_4_377 or k141_68_8 or k141_72_237
   Rhea 33031, 33032; KEGG R00875; MetaNetX MNXR104283

8. UTP:D-fructose-6-phosphate 1-phosphotransferase EC:2.7.1.11
   D-Fructose 6-phosphate + UTP => D-Fructose 1,6-bisphosphate + H+ + UDP  (cytosol)
   Genes: k141_36_1
   MetaNetX MNXR105312

Genes: k141_55_29, k141_36_1, k141_140_37, k141_140_94, k141_96_121, k141_96_154, k141_9_61, k141_32_92, k141_4_377, k141_68_8, k141_72_237

Subsystem: Fructose and mannose metabolism